Phenylpropanoid biosynthesis in an organism or community that the file does not name
Subsystem of Desulfitobacterium_0 (cgj-tang/MAMBO_MCMC_run), a genome-scale metabolic model of an organism or community that the file does not name. It holds 4 reactions and 2 genes.
The model file names no subsystems; reactions are grouped by the subsystem or pathway that their identifiers have in BiGG, VMH, KEGG or MetaCyc, so a group may be only a fragment of its pathway.

- H2O + NAD + Sinapaldehyde <=> NADH + 2 H+ + Sinapate in the cytosol_0. sinapoyl aldehyde:NAD oxidoreductase (EC 1.2.1.68), encoded by fig|138119__SBML_DOT)SBML_DOT__peg.2509.
- H2O + NADP + Sinapaldehyde <=> NADPH + 2 H+ + Sinapate in the cytosol_0. sinapoyl aldehyde:NADP oxidoreductase (EC 1.2.1.68), encoded by fig|138119__SBML_DOT)SBML_DOT__peg.2509.
- H2O + NAD + Ferulaldehyde <=> NADH + 2 H+ + Ferulate in the cytosol_0. Coniferyl aldehyde:NAD oxidoreductase (EC 1.2.1.68), encoded by fig|138119__SBML_DOT)SBML_DOT__peg.2509.
- H2O + NADP + Ferulaldehyde <=> NADPH + 2 H+ + Ferulate in the cytosol_0. Coniferyl aldehyde:NADP oxidoreductase (EC 1.2.1.68), encoded by fig|138119__SBML_DOT)SBML_DOT__peg.2509.

Genes: fig|138119__SBML_DOT, SBML_DOT__peg.2509